Biotin metabolism in Acinetobacter baumannii Naval 2
Subsystem of AGORA2 Acinetobacter baumannii Naval 2, a genome-scale metabolic model of Acinetobacter baumannii Naval 2, version 2.01. It holds 15 reactions and 7 genes.

reaction | equation | compartment | EC | gene rule | PMID
8-amino-7-oxononanoate synthase | L-alanine + H+ + Pimeloyl-CoA <-> 8-Amino-7-oxononanoate + CO2 + CoA | cytosol | 2.3.1.47 | - | -
adenosylmethionine-8-amino-7-oxononanoate transaminase | 8-Amino-7-oxononanoate + S-Adenosyl-L-methionine <-> S-Adenosyl-4-methylthio-2-oxobutanoate + 7,8-Diaminononanoate | cytosol | 2.6.1.62 | 903922.3.2412.peg | -
dethiobiotin synthase | ATP + CO2 + 7,8-Diaminononanoate -> ADP + Dethiobiotin + 3 H+ + phosphate | cytosol | 6.3.3.3 | 903922.3.2409.peg | -
Biotin synthase | S-Adenosyl-L-methionine + Dethiobiotin + Sulfur -> Biotin + 5-Deoxyadenosine + H+ + L-methionine | cytosol | 2.8.1.6 | 903922.3.232.peg | -
biotin-carboxyl-carrier-protein:carbon-dioxide ligase (ADP-forming) | Holocarboxylase (biotin covalent bound to Lys residue of apoC) + ATP + Bicarbonate -> ADP + Carboxybiotin-carboxyl-carrier protein + H+ + phosphate | cytosol | - | (ACINNAV2_RS24565 or ACINNAV2_RS15855) and unknown genes and (ACINNAV2_RS15855 or ACINNAV2_RS24560) | -
Malonyl-CoA methyltransferase BioC | S-Adenosyl-L-methionine + Malonyl-CoA -> S-Adenosyl-L-homocysteine + Malonyl-CoA methyl ester | cytosol | 2.1.1.197 | - | -
Malonyl-CoA condensation catalyzed by FabH | H+ + Malonyl-[acyl-carrier protein] + Malonyl-CoA methyl ester -> 3-ketoglutaryl-ACP methyl ester + CO2 + CoA | cytosol | - | - | -
3-ketoacyl-ACP-reductase (FabG) | 3-ketoglutaryl-ACP methyl ester + H+ + NADPH -> 3-hydroxyglutaryl-ACP methyl ester + NADP+ | cytosol | - | - | -
3-hydroxyacyl-ACP-dehydratase (FabZ) | 3-hydroxyglutaryl-ACP methyl ester -> Enoylglutaryl-ACP methyl ester + H2O | cytosol | - | - | -
Enoyl-ACP-reductase (FabI) | Enoylglutaryl-ACP methyl ester + H+ + NADPH -> Glutaryl-ACP methyl ester + NADP+ | cytosol | - | - | -
Glutaryl-ACP condensation catalyzed by FabB or FabF | Glutaryl-ACP methyl ester + H+ + Malonyl-[acyl-carrier protein] -> 3-ketopimeloyl-ACP methyl ester + acyl carrier protein + CO2 | cytosol | - | - | -
3-ketoacyl-ACP-reductase (FabG) | 3-ketopimeloyl-ACP methyl ester + H+ + NADPH -> 3-hydroxypimeloyl-ACP methyl ester + NADP+ | cytosol | - | - | -
3-hydroxyacyl-ACP-dehydratase (FabZ) | 3-hydroxypimeloyl-ACP methyl ester -> Enoylpimeloyl-ACP methyl ester + H2O | cytosol | - | - | -
Enoyl-ACP-reductase (FabI) | Enoylpimeloyl-ACP methyl ester + H+ + NADPH -> NADP+ + Pimeloyl-ACP methyl ester | cytosol | - | - | -
Cleavage of ester from pimeloyl-ACP methyl ester (BioH) | H2O + Pimeloyl-ACP methyl ester -> H+ + methanol + Pimeloyl-ACP | cytosol | 3.1.1.85 | 903922.3.2413_6.peg | -

Genes: 903922.3.2412.peg, ACINNAV2_RS24565, ACINNAV2_RS15855, ACINNAV2_RS24560, 903922.3.232.peg, 903922.3.2409.peg, 903922.3.2413_6.peg